One subsystem of AGORA2 Escherichia coli Envira 10 1, a genome-scale metabolic model of Escherichia coli Envira 10 1, version 2.01: 1159 reactions (part 1 of 5).

1. 1,5-Diaminopentane diffusion extracellular to periplasm
   1,5-Diaminopentane [extracellular space] <-> 1,5-Diaminopentane [periplasm]

2. Lysine/Cadaverine antiporter, periplasmatic
   1,5-Diaminopentane [cytosol] + H+ [periplasm] + L-lysine [periplasm] <-> 1,5-Diaminopentane [periplasm] + H+ [cytosol] + L-lysine [cytosol]

3. L-lysine reversible transport via proton symport, periplasmatic
   H+ [periplasm] + L-lysine [periplasm] <-> H+ [cytosol] + L-lysine [cytosol]

4. L-lysine transport out via proton antiport (cytoplasm to extracellular), periplasmatic
   H+ [periplasm] + L-lysine [cytosol] -> H+ [cytosol] + L-lysine [periplasm]

5. L-lysine diffusion extracellular to periplasm
   L-lysine [extracellular space] <-> L-lysine [periplasm]

6. 1,5-Diaminopentane (cadaverine) export, periplasmatic
   1,5-Diaminopentane [cytosol] -> 1,5-Diaminopentane [periplasm]

7. 1-hydroxy S-ibuprofen-glucuronide diffusion extracellular to periplasm
   1-hydroxy S-ibuprofen-glucuronide [extracellular space] <-> 1-hydroxy S-ibuprofen-glucuronide [periplasm]

8. Glucuronate transport in via proton symport (in),1-hydroxy S-ibuprofen-glucuronide, periplasmatic
   1-hydroxy S-ibuprofen-glucuronide [periplasm] + H+ [periplasm] -> 1-hydroxy S-ibuprofen-glucuronide [cytosol] + H+ [cytosol]

9. beta-glucuronidase reaction product export,1-hydroxy S-ibuprofen, periplasmatic
   1-hydroxy S-ibuprofen [cytosol] -> 1-hydroxy S-ibuprofen [periplasm]

10. 1-hydroxy S-ibuprofen diffusion extracellular to periplasm
   1-hydroxy S-ibuprofen [extracellular space] <-> 1-hydroxy S-ibuprofen [periplasm]

11. 1-OH-midazolam-glucuronide diffusion extracellular to periplasm
   1-OH-midazolam-glucuronide [extracellular space] <-> 1-OH-midazolam-glucuronide [periplasm]

12. Glucuronate transport in via proton symport 1-OH-midazolam-glucuronide, periplasmatic
   1-OH-midazolam-glucuronide [periplasm] + H+ [periplasm] -> 1-OH-midazolam-glucuronide [cytosol] + H+ [cytosol]

13. beta-glucuronidase reaction product export 1-OH-midazolam, periplasmatic
   1-OH-midazolam [cytosol] -> 1-OH-midazolam [periplasm]

14. 1-OH-midazolam diffusion extracellular to periplasm
   1-OH-midazolam [extracellular space] <-> 1-OH-midazolam [periplasm]

15. 2-Dehydro-3-deoxy-D-gluconate diffusion extracellular to periplasm
   2-Dehydro-3-deoxy-D-gluconate [extracellular space] <-> 2-Dehydro-3-deoxy-D-gluconate [periplasm]

16. 2-dehydro-3-deoxy-D-gluconate transport via proton symport, reversible, periplasmatic
   2-Dehydro-3-deoxy-D-gluconate [periplasm] + H+ [periplasm] <-> 2-Dehydro-3-deoxy-D-gluconate [cytosol] + H+ [cytosol]

17. 2-Demethylmenaquinone 8 diffusion extracellular to periplasm
   2-Demethylmenaquinone 8 [extracellular space] <-> 2-Demethylmenaquinone 8 [periplasm]

18. 2-Demethylmenaquinone 8 uptake via ABC transporter, periplasmatic
   2-Demethylmenaquinone 8 [periplasm] + ATP [cytosol] + H2O [cytosol] -> 2-Demethylmenaquinone 8 [cytosol] + ADP [cytosol] + H+ [cytosol] + phosphate [cytosol]

19. 2-hydroxy-atorvastatin-acyl-glucuronide diffusion extracellular to periplasm
   2-hydroxy-atorvastatin-acyl-glucuronide [extracellular space] <-> 2-hydroxy-atorvastatin-acyl-glucuronide [periplasm]

20. Glucuronate transport in via proton symport 2-hydroxy-atorvastatin-acyl-glucuronide, periplasmatic
   2-hydroxy-atorvastatin-acyl-glucuronide [periplasm] + H+ [periplasm] -> 2-hydroxy-atorvastatin-acyl-glucuronide [cytosol] + H+ [cytosol]

21. beta-glucuronidase reaction product export 2-hydroxy-atorvastatin-acid / ortho-hydroxy-atorvastatin acid, periplasmatic
   2-hydroxy-atorvastatin-acid / ortho-hydroxy-atorvastatin acid [cytosol] -> 2-hydroxy-atorvastatin-acid / ortho-hydroxy-atorvastatin acid [periplasm]

22. 2-hydroxy-atorvastatin-acid / ortho-hydroxy-atorvastatin acid diffusion extracellular to periplasm
   2-hydroxy-atorvastatin-acid / ortho-hydroxy-atorvastatin acid [extracellular space] <-> 2-hydroxy-atorvastatin-acid / ortho-hydroxy-atorvastatin acid [periplasm]

23. 2-hydroxy-atorvastatin-lactone-glucuronide diffusion extracellular to periplasm
   2-hydroxy-atorvastatin-lactone-glucuronide [extracellular space] <-> 2-hydroxy-atorvastatin-lactone-glucuronide [periplasm]

24. Glucuronate transport in via proton symport 2-hydroxy-atorvastatin-lactone-glucuronide, periplasmatic
   2-hydroxy-atorvastatin-lactone-glucuronide [periplasm] + H+ [periplasm] -> 2-hydroxy-atorvastatin-lactone-glucuronide [cytosol] + H+ [cytosol]

25. beta-glucuronidase reaction product export 2-hydroxy-atorvastatin-lactone / ortho-hydroxy-atorvastatin lactone, periplasmatic
   2-hydroxy-atorvastatin-lactone / ortho-hydroxy-atorvastatin lactone [cytosol] -> 2-hydroxy-atorvastatin-lactone / ortho-hydroxy-atorvastatin lactone [periplasm]

26. 2-hydroxy-atorvastatin-lactone / ortho-hydroxy-atorvastatin lactone diffusion extracellular to periplasm
   2-hydroxy-atorvastatin-lactone / ortho-hydroxy-atorvastatin lactone [extracellular space] <-> 2-hydroxy-atorvastatin-lactone / ortho-hydroxy-atorvastatin lactone [periplasm]

27. 2-hydroxy S-ibuprofen-glucuronide diffusion extracellular to periplasm
   2-hydroxy S-ibuprofen-glucuronide [extracellular space] <-> 2-hydroxy S-ibuprofen-glucuronide [periplasm]

28. Glucuronate transport in via proton symport (in),2-hydroxy S-ibuprofen-glucuronide, periplasmatic
   2-hydroxy S-ibuprofen-glucuronide [periplasm] + H+ [periplasm] -> 2-hydroxy S-ibuprofen-glucuronide [cytosol] + H+ [cytosol]

29. beta-glucuronidase reaction product export,2-hydroxy-S-ibuprofen, periplasmatic
   2-hydroxy-S-ibuprofen [cytosol] -> 2-hydroxy-S-ibuprofen [periplasm]

30. 2-hydroxy-S-ibuprofen diffusion extracellular to periplasm
   2-hydroxy-S-ibuprofen [extracellular space] <-> 2-hydroxy-S-ibuprofen [periplasm]

31. 2-Hydroxyphenylacetate diffusion extracellular to periplasm
   2-Hydroxyphenylacetate [extracellular space] <-> 2-Hydroxyphenylacetate [periplasm]

32. 2-Hydroxyphenylacetate transport in via proton symport reversible, periplasmatic
   2-Hydroxyphenylacetate [periplasm] + H+ [periplasm] <-> 2-Hydroxyphenylacetate [cytosol] + H+ [cytosol]

33. 2-Oxobutanoate diffusion extracellular to periplasm
   2-Oxobutanoate [extracellular space] <-> 2-Oxobutanoate [periplasm]

34. 2-Oxobutanoate transport via proton symport, reversible, periplasmatic
   2-Oxobutanoate [periplasm] + H+ [periplasm] <-> 2-Oxobutanoate [cytosol] + H+ [cytosol]

35. 2-Hydroxy Carbamazepine Glucuronide diffusion extracellular to periplasm
   2-Hydroxy Carbamazepine Glucuronide [extracellular space] <-> 2-Hydroxy Carbamazepine Glucuronide [periplasm]

36. Glucuronate transport in via proton symport 2-Hydroxy Carbamazepine Glucuronide, periplasmatic
   2-Hydroxy Carbamazepine Glucuronide [periplasm] + H+ [periplasm] -> 2-Hydroxy Carbamazepine Glucuronide [cytosol] + H+ [cytosol]

37. beta-glucuronidase reaction product export 2-Hydroxycarbamazepine, periplasmatic
   2-Hydroxycarbamazepine [cytosol] -> 2-Hydroxycarbamazepine [periplasm]

38. 2-Hydroxycarbamazepine diffusion extracellular to periplasm
   2-Hydroxycarbamazepine [extracellular space] <-> 2-Hydroxycarbamazepine [periplasm]

39. 2-Hydroxymetronidazole Glucuronide diffusion extracellular to periplasm
   2-Hydroxymetronidazole Glucuronide [extracellular space] <-> 2-Hydroxymetronidazole Glucuronide [periplasm]

40. Glucuronate transport in via proton symport 2-Hydroxymetronidazole Glucuronide, periplasmatic
   2-Hydroxymetronidazole Glucuronide [periplasm] + H+ [periplasm] -> 2-Hydroxymetronidazole Glucuronide [cytosol] + H+ [cytosol]

41. beta-glucuronidase reaction product export 2-Hydroxymetronidazole, periplasmatic
   2-Hydroxymetronidazole [cytosol] -> 2-Hydroxymetronidazole [periplasm]

42. 2-Hydroxymetronidazole diffusion extracellular to periplasm
   2-Hydroxymetronidazole [extracellular space] <-> 2-Hydroxymetronidazole [periplasm]

43. (3,4-dihydroxyphenyl)acetate diffusion extracellular to periplasm
   (3,4-dihydroxyphenyl)acetate [extracellular space] <-> (3,4-dihydroxyphenyl)acetate [periplasm]

44. (3,4-dihydroxyphenyl)acetate transport in via proton symport reversible, periplasmatic
   (3,4-dihydroxyphenyl)acetate [periplasm] + H+ [periplasm] <-> (3,4-dihydroxyphenyl)acetate [cytosol] + H+ [cytosol]

45. L-dopa diffusion extracellular to periplasm
   L-dopa [extracellular space] <-> L-dopa [periplasm]

46. L-Dopa/Dopamine antiport, periplasmatic
   L-dopa [periplasm] + Dopamine [cytosol] <-> L-dopa [cytosol] + Dopamine [periplasm]

47. Dopamine diffusion extracellular to periplasm
   Dopamine [extracellular space] <-> Dopamine [periplasm]

48. 3-hydroxy S-ibuprofen-glucuronide diffusion extracellular to periplasm
   3-hydroxy S-ibuprofen-glucuronide [extracellular space] <-> 3-hydroxy S-ibuprofen-glucuronide [periplasm]

49. Glucuronate transport in via proton symport (in),3-hydroxy S-ibuprofen-glucuronide, periplasmatic
   3-hydroxy S-ibuprofen-glucuronide [periplasm] + H+ [periplasm] -> 3-hydroxy S-ibuprofen-glucuronide [cytosol] + H+ [cytosol]

50. beta-glucuronidase reaction product export,3-hydroxy S-ibuprofen, periplasmatic
   3-hydroxy S-ibuprofen [cytosol] -> 3-hydroxy S-ibuprofen [periplasm]

51. 3-hydroxy S-ibuprofen diffusion extracellular to periplasm
   3-hydroxy S-ibuprofen [extracellular space] <-> 3-hydroxy S-ibuprofen [periplasm]

52. 3-Hydroxyphenylacetate diffusion extracellular to periplasm
   3-Hydroxyphenylacetate [extracellular space] <-> 3-Hydroxyphenylacetate [periplasm]

53. 3-Hydroxyphenylacetate transport in via proton symport reversible, periplasmatic
   3-Hydroxyphenylacetate [periplasm] + H+ [periplasm] <-> 3-Hydroxyphenylacetate [cytosol] + H+ [cytosol]

54. beta-glucuronidase reaction product export 3-methoxy-acetaminophen, periplasmatic
   3-methoxy-acetaminophen [cytosol] -> 3-methoxy-acetaminophen [periplasm]

55. 3-methoxy-acetaminophen diffusion extracellular to periplasm
   3-methoxy-acetaminophen [extracellular space] <-> 3-methoxy-acetaminophen [periplasm]

56. 3-Hydroxy Carbamazepine Glucuronide diffusion extracellular to periplasm
   3-Hydroxy Carbamazepine Glucuronide [extracellular space] <-> 3-Hydroxy Carbamazepine Glucuronide [periplasm]

57. Glucuronate transport in via proton symport 3-Hydroxy Carbamazepine Glucuronide, periplasmatic
   3-Hydroxy Carbamazepine Glucuronide [periplasm] + H+ [periplasm] -> 3-Hydroxy Carbamazepine Glucuronide [cytosol] + H+ [cytosol]

58. beta-glucuronidase reaction product export 3-Hydroxycarbamazepine, periplasmatic
   3-Hydroxycarbamazepine [cytosol] -> 3-Hydroxycarbamazepine [periplasm]

59. 3-Hydroxycarbamazepine diffusion extracellular to periplasm
   3-Hydroxycarbamazepine [extracellular space] <-> 3-Hydroxycarbamazepine [periplasm]

60. 3-Hydroxydesloratadine Glucuronide diffusion extracellular to periplasm
   3-Hydroxydesloratadine Glucuronide [extracellular space] <-> 3-Hydroxydesloratadine Glucuronide [periplasm]

61. Glucuronate transport in via proton symport 3-Hydroxydesloratadine Glucuronide, periplasmatic
   3-Hydroxydesloratadine Glucuronide [periplasm] + H+ [periplasm] -> 3-Hydroxydesloratadine Glucuronide [cytosol] + H+ [cytosol]

62. beta-glucuronidase reaction product export 3-Hydroxydesloratadine, periplasmatic
   3-Hydroxydesloratadine [cytosol] -> 3-Hydroxydesloratadine [periplasm]

63. 3-Hydroxydesloratadine diffusion extracellular to periplasm
   3-Hydroxydesloratadine [extracellular space] <-> 3-Hydroxydesloratadine [periplasm]

64. 3-Hydroxy N-Desethylamiodarone Glucuronide (3-Hydroxy_MDEA_Glc) (M15) diffusion extracellular to periplasm
   3-Hydroxy N-Desethylamiodarone Glucuronide (3-Hydroxy_MDEA_Glc) (M15) [extracellular space] <-> 3-Hydroxy N-Desethylamiodarone Glucuronide (3-Hydroxy_MDEA_Glc) (M15) [periplasm]

65. Glucuronate transport in via proton symport 3-Hydroxy N-Desethylamiodarone Glucuronide (3-Hydroxy_MDEA_Glc) (M15), periplasmatic
   3-Hydroxy N-Desethylamiodarone Glucuronide (3-Hydroxy_MDEA_Glc) (M15) [periplasm] + H+ [periplasm] -> 3-Hydroxy N-Desethylamiodarone Glucuronide (3-Hydroxy_MDEA_Glc) (M15) [cytosol] + H+ [cytosol]

66. beta-glucuronidase reaction product export 3-Hydroxy N-Desethylamiodarone (3-Hydroxy_MDEA) (M8), periplasmatic
   3-Hydroxy N-Desethylamiodarone (3-Hydroxy_MDEA) (M8) [cytosol] -> 3-Hydroxy N-Desethylamiodarone (3-Hydroxy_MDEA) (M8) [periplasm]

67. 3-Hydroxy N-Desethylamiodarone (3-Hydroxy_MDEA) (M8) diffusion extracellular to periplasm
   3-Hydroxy N-Desethylamiodarone (3-Hydroxy_MDEA) (M8) [extracellular space] <-> 3-Hydroxy N-Desethylamiodarone (3-Hydroxy_MDEA) (M8) [periplasm]

68. 3-Hydroxymorphinan O-Glucuronide diffusion extracellular to periplasm
   3-Hydroxymorphinan O-Glucuronide [extracellular space] <-> 3-Hydroxymorphinan O-Glucuronide [periplasm]

69. Glucuronate transport in via proton symport 3-Hydroxymorphinan O-Glucuronide, periplasmatic
   3-Hydroxymorphinan O-Glucuronide [periplasm] + H+ [periplasm] -> 3-Hydroxymorphinan O-Glucuronide [cytosol] + H+ [cytosol]

70. beta-glucuronidase reaction product export 3-Hydroxymorphinan, periplasmatic
   3-Hydroxymorphinan [cytosol] -> 3-Hydroxymorphinan [periplasm]

71. 3-Hydroxymorphinan diffusion extracellular to periplasm
   3-Hydroxymorphinan [extracellular space] <-> 3-Hydroxymorphinan [periplasm]

72. 4-Aminobutanoate diffusion extracellular to periplasm
   4-Aminobutanoate [extracellular space] <-> 4-Aminobutanoate [periplasm]

73. 4-aminobutyrate reversible transport in via proton symport, irreversible, periplasmatic
   4-Aminobutanoate [periplasm] + H+ [periplasm] -> 4-Aminobutanoate [cytosol] + H+ [cytosol]

74. 4-aminobutyrate/glutamate antiport, periplasmatic
   4-Aminobutanoate [cytosol] + L-glutamate [periplasm] <-> 4-Aminobutanoate [periplasm] + L-glutamate [cytosol]

75. 4-Aminobenzoate diffusion extracellular to periplasm
   4-Aminobenzoate [extracellular space] <-> 4-Aminobenzoate [periplasm]

76. 4-aminobenzoic acid transport via proton symport, periplasmatic
   4-Aminobenzoate [periplasm] + H+ [periplasm] -> 4-Aminobenzoate [cytosol] + H+ [cytosol]

77. 4-Dehydroxytempol 1-O-Glucuronide diffusion extracellular to periplasm
   4-Dehydroxytempol 1-O-Glucuronide [extracellular space] <-> 4-Dehydroxytempol 1-O-Glucuronide [periplasm]

78. Glucuronate transport in via proton symport 4-Dehydroxytempol 1-O-Glucuronide, periplasmatic
   4-Dehydroxytempol 1-O-Glucuronide [periplasm] + H+ [periplasm] -> 4-Dehydroxytempol 1-O-Glucuronide [cytosol] + H+ [cytosol]

79. beta-glucuronidase reaction product export 4-Dehydroxytempol, periplasmatic
   4-Dehydroxytempol [cytosol] -> 4-Dehydroxytempol [periplasm]

80. 4-Dehydroxytempol diffusion extracellular to periplasm
   4-Dehydroxytempol [extracellular space] <-> 4-Dehydroxytempol [periplasm]

81. 4-OH-midazolam-glucuronide diffusion extracellular to periplasm
   4-OH-midazolam-glucuronide [extracellular space] <-> 4-OH-midazolam-glucuronide [periplasm]

82. Glucuronate transport in via proton symport 4-OH-midazolam-glucuronide, periplasmatic
   4-OH-midazolam-glucuronide [periplasm] + H+ [periplasm] -> 4-OH-midazolam-glucuronide [cytosol] + H+ [cytosol]

83. (4-hydroxyphenyl)acetaldehyde diffusion extracellular to periplasm
   (4-hydroxyphenyl)acetaldehyde [extracellular space] <-> (4-hydroxyphenyl)acetaldehyde [periplasm]

84. (4-hydroxyphenyl)acetaldehyde transport in via proton symport reversible, periplasmatic
   (4-hydroxyphenyl)acetaldehyde [periplasm] + H+ [periplasm] <-> (4-hydroxyphenyl)acetaldehyde [cytosol] + H+ [cytosol]

85. beta-glucuronidase reaction product export 4-OH-midazolam, periplasmatic
   4-OH-midazolam [cytosol] -> 4-OH-midazolam [periplasm]

86. 4-OH-midazolam diffusion extracellular to periplasm
   4-OH-midazolam [extracellular space] <-> 4-OH-midazolam [periplasm]

87. 4-Hydroxydiclofenac Glucuronide diffusion extracellular to periplasm
   4-Hydroxydiclofenac Glucuronide [extracellular space] <-> 4-Hydroxydiclofenac Glucuronide [periplasm]

88. Glucuronate transport in via proton symport 4-Hydroxydiclofenac Glucuronide, periplasmatic
   4-Hydroxydiclofenac Glucuronide [periplasm] + H+ [periplasm] -> 4-Hydroxydiclofenac Glucuronide [cytosol] + H+ [cytosol]

89. beta-glucuronidase reaction product export 4-Hydroxydiclofenac, periplasmatic
   4-Hydroxydiclofenac [cytosol] -> 4-Hydroxydiclofenac [periplasm]

90. 4-Hydroxydiclofenac diffusion extracellular to periplasm
   4-Hydroxydiclofenac [extracellular space] <-> 4-Hydroxydiclofenac [periplasm]

91. 4-Hydroxybenzyl Ketoprofen Glucuronide diffusion extracellular to periplasm
   4-Hydroxybenzyl Ketoprofen Glucuronide [extracellular space] <-> 4-Hydroxybenzyl Ketoprofen Glucuronide [periplasm]

92. Glucuronate transport in via proton symport 4-Hydroxybenzyl Ketoprofen Glucuronide, periplasmatic
   4-Hydroxybenzyl Ketoprofen Glucuronide [periplasm] + H+ [periplasm] -> 4-Hydroxybenzyl Ketoprofen Glucuronide [cytosol] + H+ [cytosol]

93. beta-glucuronidase reaction product export 4-Hydroxybenzyl Ketoprofen, periplasmatic
   4-Hydroxybenzyl Ketoprofen [cytosol] -> 4-Hydroxybenzyl Ketoprofen [periplasm]

94. 4-Hydroxybenzyl Ketoprofen diffusion extracellular to periplasm
   4-Hydroxybenzyl Ketoprofen [extracellular space] <-> 4-Hydroxybenzyl Ketoprofen [periplasm]

95. 4-Hydroxy Levamisole Glucuronide diffusion extracellular to periplasm
   4-Hydroxy Levamisole Glucuronide [extracellular space] <-> 4-Hydroxy Levamisole Glucuronide [periplasm]

96. Glucuronate transport in via proton symport 4-Hydroxy Levamisole Glucuronide, periplasmatic
   4-Hydroxy Levamisole Glucuronide [periplasm] + H+ [periplasm] -> 4-Hydroxy Levamisole Glucuronide [cytosol] + H+ [cytosol]

97. beta-glucuronidase reaction product export 4-Hydroxy Levamisole (M1), periplasmatic
   4-Hydroxy Levamisole (M1) [cytosol] -> 4-Hydroxy Levamisole (M1) [periplasm]

98. 4-Hydroxy Levamisole (M1) diffusion extracellular to periplasm
   4-Hydroxy Levamisole (M1) [extracellular space] <-> 4-Hydroxy Levamisole (M1) [periplasm]

99. 4-Hydroxymethamphetamine Glucuronide diffusion extracellular to periplasm
   4-Hydroxymethamphetamine Glucuronide [extracellular space] <-> 4-Hydroxymethamphetamine Glucuronide [periplasm]

100. Glucuronate transport in via proton symport 4-Hydroxymethamphetamine Glucuronide, periplasmatic
   4-Hydroxymethamphetamine Glucuronide [periplasm] + H+ [periplasm] -> 4-Hydroxymethamphetamine Glucuronide [cytosol] + H+ [cytosol]

101. beta-glucuronidase reaction product export 4-Hydroxymethamphetamine, periplasmatic
   4-Hydroxymethamphetamine [cytosol] -> 4-Hydroxymethamphetamine [periplasm]

102. 4-Hydroxymethamphetamine diffusion extracellular to periplasm
   4-Hydroxymethamphetamine [extracellular space] <-> 4-Hydroxymethamphetamine [periplasm]

103. 4-Hydroxypropranolol Glucuronide diffusion extracellular to periplasm
   4-Hydroxypropranolol Glucuronide [extracellular space] <-> 4-Hydroxypropranolol Glucuronide [periplasm]

104. Glucuronate transport in via proton symport 4-Hydroxypropranolol Glucuronide, periplasmatic
   4-Hydroxypropranolol Glucuronide [periplasm] + H+ [periplasm] -> 4-Hydroxypropranolol Glucuronide [cytosol] + H+ [cytosol]

105. beta-glucuronidase reaction product export 4-Hydroxypropanolol, periplasmatic
   4-Hydroxypropanolol [cytosol] -> 4-Hydroxypropanolol [periplasm]

106. 4-Hydroxypropanolol diffusion extracellular to periplasm
   4-Hydroxypropanolol [extracellular space] <-> 4-Hydroxypropanolol [periplasm]

107. 4-Hydroxy Triazolam Glucuronide diffusion extracellular to periplasm
   4-Hydroxy Triazolam Glucuronide [extracellular space] <-> 4-Hydroxy Triazolam Glucuronide [periplasm]

108. Glucuronate transport in via proton symport 4-Hydroxy Triazolam Glucuronide, periplasmatic
   4-Hydroxy Triazolam Glucuronide [periplasm] + H+ [periplasm] -> 4-Hydroxy Triazolam Glucuronide [cytosol] + H+ [cytosol]

109. beta-glucuronidase reaction product export 4-Hydroxytriazolam, periplasmatic
   4-Hydroxytriazolam [cytosol] -> 4-Hydroxytriazolam [periplasm]

110. 4-Hydroxytriazolam diffusion extracellular to periplasm
   4-Hydroxytriazolam [extracellular space] <-> 4-Hydroxytriazolam [periplasm]

111. 4-Hydroxyvoriconazole Glucuronide diffusion extracellular to periplasm
   4-Hydroxyvoriconazole Glucuronide [extracellular space] <-> 4-Hydroxyvoriconazole Glucuronide [periplasm]

112. Glucuronate transport in via proton symport 4-Hydroxyvoriconazole Glucuronide, periplasmatic
   4-Hydroxyvoriconazole Glucuronide [periplasm] + H+ [periplasm] -> 4-Hydroxyvoriconazole Glucuronide [cytosol] + H+ [cytosol]

113. beta-glucuronidase reaction product export 4-Hydroxyvoriconazole, periplasmatic
   4-Hydroxyvoriconazole [cytosol] -> 4-Hydroxyvoriconazole [periplasm]

114. 4-Hydroxyvoriconazole diffusion extracellular to periplasm
   4-Hydroxyvoriconazole [extracellular space] <-> 4-Hydroxyvoriconazole [periplasm]

115. 5-aminosalicylic acid (Mesalamine) diffusion extracellular to periplasm
   5-Aminosalicylic Acid (Mesalamine) [extracellular space] <-> 5-Aminosalicylic Acid (Mesalamine) [periplasm]

116. 5-aminosalicylic acid permease, periplasmatic
   5-Aminosalicylic Acid (Mesalamine) [periplasm] <-> 5-Aminosalicylic Acid (Mesalamine) [cytosol]

117. 5-Fluorouracil diffusion extracellular to periplasm
   5-Fluorouracil [extracellular space] <-> 5-Fluorouracil [periplasm]

118. 5-Fluorouracil transport via Faciliated Diffusion, periplasmatic
   5-Fluorouracil [periplasm] <-> 5-Fluorouracil [cytosol]

119. 5-Methyltetrahydrofolate diffusion extracellular to periplasm
   5-Methyltetrahydrofolate [extracellular space] <-> 5-Methyltetrahydrofolate [periplasm]

120. 5-hydroxy-fluvastatin-glucuronide diffusion extracellular to periplasm
   5-hydroxy-fluvastatin-glucuronide [extracellular space] <-> 5-hydroxy-fluvastatin-glucuronide [periplasm]

121. Glucuronate transport in via proton symport 5-hydroxy-fluvastatin-glucuronide, periplasmatic
   5-hydroxy-fluvastatin-glucuronide [periplasm] + H+ [periplasm] -> 5-hydroxy-fluvastatin-glucuronide [cytosol] + H+ [cytosol]

122. beta-glucuronidase reaction product export 5-hydroxy-fluvastatin, periplasmatic
   5-hydroxy-fluvastatin [cytosol] -> 5-hydroxy-fluvastatin [periplasm]

123. 5-hydroxy-fluvastatin diffusion extracellular to periplasm
   5-hydroxy-fluvastatin [extracellular space] <-> 5-hydroxy-fluvastatin [periplasm]

124. 5-Hydroxy-Sulfapyridine-O-Glucuronide diffusion extracellular to periplasm
   5-Hydroxy-Sulfapyridine-O-Glucuronide [extracellular space] <-> 5-Hydroxy-Sulfapyridine-O-Glucuronide [periplasm]

125. Glucuronate transport in via proton symport 5-Hydroxy-Sulfapyridine-O-Glucuronide, periplasmatic
   5-Hydroxy-Sulfapyridine-O-Glucuronide [periplasm] + H+ [periplasm] -> 5-Hydroxy-Sulfapyridine-O-Glucuronide [cytosol] + H+ [cytosol]

126. beta-glucuronidase reaction product export 5-Hydroxy-Sulfapyridine, periplasmatic
   5-Hydroxy-Sulfapyridine [cytosol] -> 5-Hydroxy-Sulfapyridine [periplasm]

127. 5-Hydroxy-Sulfapyridine diffusion extracellular to periplasm
   5-Hydroxy-Sulfapyridine [extracellular space] <-> 5-Hydroxy-Sulfapyridine [periplasm]

128. 6-beta-OH-gliclazide-glucuronide diffusion extracellular to periplasm
   6-beta-OH-gliclazide-glucuronide [extracellular space] <-> 6-beta-OH-gliclazide-glucuronide [periplasm]

129. Glucuronate transport in via proton symport 6-beta-OH-gliclazide-glucuronide, periplasmatic
   6-beta-OH-gliclazide-glucuronide [periplasm] + H+ [periplasm] -> 6-beta-OH-gliclazide-glucuronide [cytosol] + H+ [cytosol]

130. beta-glucuronidase reaction product export 6-beta-OH-gliclazide, periplasmatic
   6-beta-OH-gliclazide [cytosol] -> 6-beta-OH-gliclazide [periplasm]

131. 6-beta-OH-gliclazide diffusion extracellular to periplasm
   6-beta-OH-gliclazide [extracellular space] <-> 6-beta-OH-gliclazide [periplasm]

132. 6-hydroxy-fluvastatin-glucuronide diffusion extracellular to periplasm
   6-hydroxy-fluvastatin-glucuronide [extracellular space] <-> 6-hydroxy-fluvastatin-glucuronide [periplasm]

133. Glucuronate transport in via proton symport 6-hydroxy-fluvastatin-glucuronide, periplasmatic
   6-hydroxy-fluvastatin-glucuronide [periplasm] + H+ [periplasm] -> 6-hydroxy-fluvastatin-glucuronide [cytosol] + H+ [cytosol]

134. beta-glucuronidase reaction product export 6-hydroxy-fluvastatin, periplasmatic
   6-hydroxy-fluvastatin [cytosol] -> 6-hydroxy-fluvastatin [periplasm]

135. 6-hydroxy-fluvastatin diffusion extracellular to periplasm
   6-hydroxy-fluvastatin [extracellular space] <-> 6-hydroxy-fluvastatin [periplasm]

136. 7-Aminoclonazepam diffusion extracellular to periplasm
   7-Aminoclonazepam [extracellular space] <-> 7-Aminoclonazepam [periplasm]

137. 7-beta-OH-gliclazide-glucuronide diffusion extracellular to periplasm
   7-beta-OH-gliclazide-glucuronide [extracellular space] <-> 7-beta-OH-gliclazide-glucuronide [periplasm]

138. Glucuronate transport in via proton symport (in),7-beta-OH-gliclazide-glucuronide, periplasmatic
   7-beta-OH-gliclazide-glucuronide [periplasm] + H+ [periplasm] -> 7-beta-OH-gliclazide-glucuronide [cytosol] + H+ [cytosol]

139. beta-glucuronidase reaction product export,7-beta-OH-gliclazide, periplasmatic
   7-beta-OH-gliclazide [cytosol] -> 7-beta-OH-gliclazide [periplasm]

140. 7-beta-OH-gliclazide diffusion extracellular to periplasm
   7-beta-OH-gliclazide [extracellular space] <-> 7-beta-OH-gliclazide [periplasm]

141. 7-Dehydrochenodeoxycholate diffusion extracellular to periplasm
   7-Dehydrochenodeoxycholate [extracellular space] <-> 7-Dehydrochenodeoxycholate [periplasm]

142. 3alpha,12alpha-Dihydroxy-7-oxo-5beta-cholanate diffusion extracellular to periplasm
   3alpha,12alpha-Dihydroxy-7-oxo-5beta-cholanate [extracellular space] <-> 3alpha,12alpha-Dihydroxy-7-oxo-5beta-cholanate [periplasm]

143. Bile acid transport, 7-Dehydrocholate, periplasmatic
   3alpha,12alpha-Dihydroxy-7-oxo-5beta-cholanate [periplasm] + H+ [periplasm] <-> 3alpha,12alpha-Dihydroxy-7-oxo-5beta-cholanate [cytosol] + H+ [cytosol]

144. 7-hydroxy-Efavirenz Glucuronide diffusion extracellular to periplasm
   7-hydroxy-Efavirenz Glucuronide [extracellular space] <-> 7-hydroxy-Efavirenz Glucuronide [periplasm]

145. Glucuronate transport in via proton symport 7-hydroxy-Efavirenz Glucuronide, periplasmatic
   7-hydroxy-Efavirenz Glucuronide [periplasm] + H+ [periplasm] -> 7-hydroxy-Efavirenz Glucuronide [cytosol] + H+ [cytosol]

146. beta-glucuronidase reaction product export 7-hydroxy-Efavirenz, periplasmatic
   7-hydroxy-Efavirenz [cytosol] -> 7-hydroxy-Efavirenz [periplasm]

147. 7-hydroxy-Efavirenz diffusion extracellular to periplasm
   7-hydroxy-Efavirenz [extracellular space] <-> 7-hydroxy-Efavirenz [periplasm]

148. 8,14-Dihydroxyefavirenz Glucuronide diffusion extracellular to periplasm
   8,14-Dihydroxyefavirenz Glucuronide [extracellular space] <-> 8,14-Dihydroxyefavirenz Glucuronide [periplasm]

149. Glucuronate transport in via proton symport 8 14-Dihydroxyefavirenz Glucuronide, periplasmatic
   8,14-Dihydroxyefavirenz Glucuronide [periplasm] + H+ [periplasm] -> 8,14-Dihydroxyefavirenz Glucuronide [cytosol] + H+ [cytosol]

150. beta-glucuronidase reaction product export 8 14-Dihydroxyefavirenz, periplasmatic
   8,14-Dihydroxyefavirenz [cytosol] -> 8,14-Dihydroxyefavirenz [periplasm]

151. 8,14-Dihydroxyefavirenz diffusion extracellular to periplasm
   8,14-Dihydroxyefavirenz [extracellular space] <-> 8,14-Dihydroxyefavirenz [periplasm]

152. 8-hydroxy-Efavirenz Glucuronide diffusion extracellular to periplasm
   8-hydroxy-Efavirenz Glucuronide [extracellular space] <-> 8-hydroxy-Efavirenz Glucuronide [periplasm]

153. Glucuronate transport in via proton symport 8-hydroxy-Efavirenz Glucuronide, periplasmatic
   8-hydroxy-Efavirenz Glucuronide [periplasm] + H+ [periplasm] -> 8-hydroxy-Efavirenz Glucuronide [cytosol] + H+ [cytosol]

154. beta-glucuronidase reaction product export 8-hydroxy-Efavirenz, periplasmatic
   8-hydroxy-Efavirenz [cytosol] -> 8-hydroxy-Efavirenz [periplasm]

155. 8-hydroxy-Efavirenz diffusion extracellular to periplasm
   8-hydroxy-Efavirenz [extracellular space] <-> 8-hydroxy-Efavirenz [periplasm]

156. N-Acetyl-5-Aminosalicylic Acid permease, periplasmatic
   N-Acetyl-5-Aminosalicylic Acid [cytosol] <-> N-Acetyl-5-Aminosalicylic Acid [periplasm]

157. N-Acetyl-5-Aminosalicylic Acid diffusion extracellular to periplasm
   N-Acetyl-5-Aminosalicylic Acid [extracellular space] <-> N-Acetyl-5-Aminosalicylic Acid [periplasm]

158. acetaldehyde diffusion extracellular to periplasm
   Acetaldehyde [extracellular space] <-> Acetaldehyde [periplasm]

159. Acetaldehyde Reversible Transport, periplasmatic
   Acetaldehyde [periplasm] <-> Acetaldehyde [cytosol]

160. N-acetyl-D-glucosamine diffusion extracellular to periplasm
   N-acetyl-D-glucosamine [extracellular space] <-> N-acetyl-D-glucosamine [periplasm]

161. N-Acetyl-D-glucosamine transport via PEP:Pyr PTS, periplasmatic
   N-acetyl-D-glucosamine [periplasm] + Phosphoenolpyruvate [cytosol] -> N-acetyl-D-glucosamine 6-phosphate(2-) [cytosol] + Pyruvate [cytosol]

162. N-Acetylisoniazid permease, periplasmatic
   N-Acetylisoniazid [cytosol] <-> N-Acetylisoniazid [periplasm]

163. N-Acetylisoniazid diffusion extracellular to periplasm
   N-Acetylisoniazid [extracellular space] <-> N-Acetylisoniazid [periplasm]

164. Acetaminophen glucuronide diffusion extracellular to periplasm
   Acetaminophen glucuronide [extracellular space] <-> Acetaminophen glucuronide [periplasm]

165. Glucuronate transport in via proton symport Acetaminophen glucuronide, periplasmatic
   Acetaminophen glucuronide [periplasm] + H+ [periplasm] -> Acetaminophen glucuronide [cytosol] + H+ [cytosol]

166. Acetaminophen Glucuronide diffusion extracellular to periplasm
   Acetaminophen Glucuronide [extracellular space] <-> Acetaminophen Glucuronide [periplasm]

167. Glucuronate transport in via proton symport Acetaminophen Glucuronide, periplasmatic
   Acetaminophen Glucuronide [periplasm] + H+ [periplasm] -> Acetaminophen Glucuronide [cytosol] + H+ [cytosol]

168. beta-glucuronidase reaction product export Acetaminophen, periplasmatic
   acetaminophen/ paracetamol [cytosol] -> acetaminophen/ paracetamol [periplasm]

169. acetaminophen/ paracetamol diffusion extracellular to periplasm
   acetaminophen/ paracetamol [extracellular space] <-> acetaminophen/ paracetamol [periplasm]

170. Acetyl 4-Aminobenzoylglycine Glucuronide diffusion extracellular to periplasm
   Acetyl 4-Aminobenzoylglycine Glucuronide [extracellular space] <-> Acetyl 4-Aminobenzoylglycine Glucuronide [periplasm]

171. Glucuronate transport in via proton symport Acetyl 4-Aminobenzoylglycine Glucuronide, periplasmatic
   Acetyl 4-Aminobenzoylglycine Glucuronide [periplasm] + H+ [periplasm] -> Acetyl 4-Aminobenzoylglycine Glucuronide [cytosol] + H+ [cytosol]

172. beta-glucuronidase reaction product export Acetyl 4-Aminobenzoylglycine, periplasmatic
   Acetyl 4-Aminobenzoylglycine [cytosol] -> Acetyl 4-Aminobenzoylglycine [periplasm]

173. Acetyl 4-Aminobenzoylglycine diffusion extracellular to periplasm
   Acetyl 4-Aminobenzoylglycine [extracellular space] <-> Acetyl 4-Aminobenzoylglycine [periplasm]

174. acetate diffusion extracellular to periplasm
   Acetate [extracellular space] <-> Acetate [periplasm]

175. acetate transporter, periplasmatic
   Acetate [periplasm] <-> Acetate [cytosol]

176. Adenosine diffusion extracellular to periplasm
   Adenosine [extracellular space] <-> Adenosine [periplasm]

177. Adenosine Transport Cnt3, periplasmatic
   Adenosine [periplasm] + H+ [periplasm] <-> Adenosine [cytosol] + H+ [cytosol]

178. Adenosylcobalamin diffusion extracellular to periplasm
   Adenosylcobalamin [extracellular space] <-> Adenosylcobalamin [periplasm]

179. Adenosylcobalamin transport via ABC system, periplasmatic
   Adenosylcobalamin [periplasm] + ATP [cytosol] + H2O [cytosol] -> Adenosylcobalamin [cytosol] + ADP [cytosol] + H+ [cytosol] + phosphate [cytosol]

180. Release of B12 by SIMPle Diffusion, periplasmatic
   Adenosylcobalamin [cytosol] -> Adenosylcobalamin [periplasm]

181. 2-Oxoglutarate diffusion extracellular to periplasm
   2-Oxoglutarate [extracellular space] <-> 2-Oxoglutarate [periplasm]

182. 2-oxoglutarate reversible transport via symport, periplasmatic
   2-Oxoglutarate [periplasm] + H+ [periplasm] <-> 2-Oxoglutarate [cytosol] + H+ [cytosol]

183. L-alanyl-L-aspartate diffusion extracellular to periplasm
   L-alanyl-L-aspartate [extracellular space] <-> L-alanyl-L-aspartate [periplasm]

184. L-alanyl-L-aspartate transport via ABC system, periplasmatic
   L-alanyl-L-aspartate [periplasm] + ATP [cytosol] + H2O [cytosol] -> ADP [cytosol] + L-alanyl-L-aspartate [cytosol] + H+ [cytosol] + phosphate [cytosol]

185. L-alanyl-L-glutamine diffusion extracellular to periplasm
   L-alanyl-L-glutamine [extracellular space] <-> L-alanyl-L-glutamine [periplasm]

186. L-alanyl-L-glutamine transport via ABC system, periplasmatic
   L-alanyl-L-glutamine [periplasm] + ATP [cytosol] + H2O [cytosol] -> ADP [cytosol] + L-alanyl-L-glutamine [cytosol] + H+ [cytosol] + phosphate [cytosol]

187. L-alanyl-L-glutamate diffusion extracellular to periplasm
   L-alanyl-L-glutamate [extracellular space] <-> L-alanyl-L-glutamate [periplasm]

188. L-alanyl-L-glutamate transport via ABC system, periplasmatic
   L-alanyl-L-glutamate [periplasm] + ATP [cytosol] + H2O [cytosol] -> ADP [cytosol] + L-alanyl-L-glutamate [cytosol] + H+ [cytosol] + phosphate [cytosol]

189. L-alanylglycine diffusion extracellular to periplasm
   L-alanylglycine [extracellular space] <-> L-alanylglycine [periplasm]

190. L-alanylglycine transport via ABC system, periplasmatic
   L-alanylglycine [periplasm] + ATP [cytosol] + H2O [cytosol] -> ADP [cytosol] + L-alanylglycine [cytosol] + H+ [cytosol] + phosphate [cytosol]

191. L-alanyl-L-histidine diffusion extracellular to periplasm
   L-alanyl-L-histidine [extracellular space] <-> L-alanyl-L-histidine [periplasm]

192. L-alanyl-L-histidine transport via ABC system, periplasmatic
   L-alanyl-L-histidine [periplasm] + ATP [cytosol] + H2O [cytosol] -> ADP [cytosol] + L-alanyl-L-histidine [cytosol] + H+ [cytosol] + phosphate [cytosol]

193. L-alanyl-L-leucine diffusion extracellular to periplasm
   L-alanyl-L-leucine [extracellular space] <-> L-alanyl-L-leucine [periplasm]

194. L-alanyl-L-leucine transport via ABC system, periplasmatic
   L-alanyl-L-leucine [periplasm] + ATP [cytosol] + H2O [cytosol] -> ADP [cytosol] + L-alanyl-L-leucine [cytosol] + H+ [cytosol] + phosphate [cytosol]

195. L-alanyl-L-threonine diffusion extracellular to periplasm
   L-alanyl-L-threonine [extracellular space] <-> L-alanyl-L-threonine [periplasm]

196. L-alanyl-L-threonine transport via ABC system, periplasmatic
   L-alanyl-L-threonine [periplasm] + ATP [cytosol] + H2O [cytosol] -> ADP [cytosol] + L-alanyl-L-threonine [cytosol] + H+ [cytosol] + phosphate [cytosol]

197. D-alanine diffusion extracellular to periplasm
   D-alanine [extracellular space] <-> D-alanine [periplasm]

198. D-Alanine Transport via Proton Symport, periplasmatic
   D-alanine [periplasm] + H+ [periplasm] <-> D-alanine [cytosol] + H+ [cytosol]

199. L-alanine diffusion extracellular to periplasm
   L-alanine [extracellular space] <-> L-alanine [periplasm]

200. Transport of Alanine via Pat4, periplasmatic
   L-alanine [periplasm] <-> L-alanine [cytosol]

201. L-alanine transport in via proton symport, periplasmatic
   L-alanine [periplasm] + H+ [periplasm] -> L-alanine [cytosol] + H+ [cytosol]

202. Allantoin diffusion extracellular to periplasm
   Allantoin [extracellular space] <-> Allantoin [periplasm]

203. Allatoin transport in via proton symport, periplasmatic
   Allantoin [periplasm] + H+ [periplasm] <-> Allantoin [cytosol] + H+ [cytosol]

204. 4-Hydroxyalprazolam Glucuronide diffusion extracellular to periplasm
   4-Hydroxyalprazolam Glucuronide [extracellular space] <-> 4-Hydroxyalprazolam Glucuronide [periplasm]

205. Glucuronate transport in via proton symport 4-Hydroxyalprazolam Glucuronide, periplasmatic
   4-Hydroxyalprazolam Glucuronide [periplasm] + H+ [periplasm] -> 4-Hydroxyalprazolam Glucuronide [cytosol] + H+ [cytosol]

206. beta-glucuronidase reaction product export 4-Hydroxyalprazolam, periplasmatic
   4-Hydroxyalprazolam [cytosol] -> 4-Hydroxyalprazolam [periplasm]

207. 4-Hydroxyalprazolam diffusion extracellular to periplasm
   4-Hydroxyalprazolam [extracellular space] <-> 4-Hydroxyalprazolam [periplasm]

208. Alpha-Hydroxyalprazolam Glucuronide diffusion extracellular to periplasm
   Alpha-Hydroxyalprazolam Glucuronide [extracellular space] <-> Alpha-Hydroxyalprazolam Glucuronide [periplasm]

209. Glucuronate transport in via proton symport Alpha-Hydroxyalprazolam Glucuronide, periplasmatic
   Alpha-Hydroxyalprazolam Glucuronide [periplasm] + H+ [periplasm] -> Alpha-Hydroxyalprazolam Glucuronide [cytosol] + H+ [cytosol]

210. beta-glucuronidase reaction product export Alpha-Hydroxyalprazolam, periplasmatic
   Alpha-Hydroxyalprazolam [cytosol] -> Alpha-Hydroxyalprazolam [periplasm]

211. Alpha-Hydroxyalprazolam diffusion extracellular to periplasm
   Alpha-Hydroxyalprazolam [extracellular space] <-> Alpha-Hydroxyalprazolam [periplasm]

212. Desmethylalfentanil Glucuronide (AM14 Glucuronide) diffusion extracellular to periplasm
   Desmethylalfentanil Glucuronide (AM14 Glucuronide) [extracellular space] <-> Desmethylalfentanil Glucuronide (AM14 Glucuronide) [periplasm]

213. Glucuronate transport in via proton symport Desmethylalfentanil Glucuronide (AM14 Glucuronide), periplasmatic
   Desmethylalfentanil Glucuronide (AM14 Glucuronide) [periplasm] + H+ [periplasm] -> Desmethylalfentanil Glucuronide (AM14 Glucuronide) [cytosol] + H+ [cytosol]

214. beta-glucuronidase reaction product export Desmethylalfentanil (AM14), periplasmatic
   Desmethylalfentanil (AM14) [cytosol] -> Desmethylalfentanil (AM14) [periplasm]

215. Desmethylalfentanil (AM14) diffusion extracellular to periplasm
   Desmethylalfentanil (AM14) [extracellular space] <-> Desmethylalfentanil (AM14) [periplasm]

Subsystem: Transport, periplasmatic